# Cardiolipin Biosynthesis CL(18:0/20:3(11Z,14Z,17Z)/20:3(11Z,14Z,17Z)/20:3(11Z,14Z,17Z)) (SMP0332259)

Organism: Mus musculus
Category: Metabolite Pathway / Metabolic

## Description
Cardiolipin (CL) is an important component of the inner mitochondrial membrane where it constitutes about 20% of the total lipid composition. It is essential for the optimal function of numerous enzymes that are involved in mitochondrial energy metabolism (Wikipedia). Cardiolipin biosynthesis occurs mainly in the mitochondria, but there also exists an alternative synthesis route for CDP-diacylglycerol that takes place in the endoplasmic reticulum. This second route may supplement this pathway. All membrane-localized enzymes are coloured dark green in the image. First, dihydroxyacetone phosphate (or glycerone phosphate) from glycolysis is used by the cytosolic enzyme glycerol-3-phosphate dehydrogenase [NAD(+)] to synthesize sn-glycerol 3-phosphate. Second, the mitochondrial outer membrane enzyme glycerol-3-phosphate acyltransferase esterifies an acyl-group to the sn-1 position of sn-glycerol 3-phosphate to form 1-acyl-sn-glycerol 3-phosphate (lysophosphatidic acid or LPA). Third, the enzyme 1-acyl-sn-glycerol-3-phosphate acyltransferase converts LPA into phosphatidic acid (PA or 1,2-diacyl-sn-glycerol 3-phosphate) by esterifying an acyl-group to the sn-2 position of the glycerol backbone. PA is then transferred to the inner mitochondrial membrane to continue cardiolipin synthesis. Fourth, magnesium-dependent phosphatidate cytidylyltransferase catalyzes the conversion of PA into CDP-diacylglycerol. Fifth, CDP-diacylglycerol--glycerol-3-phosphate 3-phosphatidyltransferase synthesizes phosphatidylglycerophosphate (PGP). Sixth, phosphatidylglycerophosphatase and protein-tyrosine phosphatase dephosphorylates PGP to form phosphatidylglycerol (PG). Last, cardiolipin synthase catalyzes the synthesis of cardiolipin by transferring a phosphatidyl group from a second CDP-diacylglycerol to PG. It requires a divalent metal cation cofactor.

## References
PMID 3027100, PMID 3755721, PMID 3015943, PMID 1721057, PMID 16682971, PMID 16141072